Porphyrin and chlorophyll metabolism in an organism or community that the file does not name
Subsystem of bin59.fa_assembly.RAST.mdl (vicru93/Community-scale-metabolic-modelling-in-AD), a genome-scale metabolic model of an organism or community that the file does not name. It holds 15 reactions.
The model file names no subsystems; reactions are grouped by the subsystem or pathway that their identifiers have in BiGG, VMH, KEGG or MetaCyc, so a group may be only a fragment of its pathway.

reaction | equation | compartment | EC | gene rule | PMID
rxn00029_c0: 5-aminolevulinate hydro-lyase (adding 5-aminolevulinate and cyclizing; porphobilinogen-forming) | 2 5-Aminolevulinate -> 2 H2O + H+ + Porphobilinogen | cytosol | 4.2.1.24 | - | -
rxn00060_c0: porphobilinogen:(4-[2-carboxyethyl]-3-[carboxymethyl]pyrrol-2-yl)methyltransferase (hydrolysing) | 4 Porphobilinogen + H2O -> Hydroxymethylbilane + 4 NH3 | cytosol | 2.5.1.61, 4.3.1.8 | - | -
rxn02264_c0: Hydroxymethylbilane hydro-lyase(cyclizing) | Hydroxymethylbilane -> UroporphyrinogenIII + H2O | cytosol | 4.2.1.75 | - | -
rxn02287_c0: S-Adenosyl-L-methionine:uroporphyrin-III C-methyltransferase | 2 S-Adenosyl-L-methionine + UroporphyrinogenIII -> 2 S-Adenosyl-homocysteine + H+ + Precorrin 2 | cytosol | 2.1.1.107 | - | -
rxn02774_c0: S-Adenosyl-L-methionine:uroporphyrin-III C-methyltransferase | Precorrin 2 + NAD -> Sirohydrochlorin + NADH + 2 H+ | cytosol | 1.3.1.76 | - | -
rxn02056_c0: S-Adenosyl-L-methionine:uroporphyrin-III C-methyltransferase | Sirohydrochlorin + Fe2+ -> 2 H+ + Siroheme | cytosol | 4.99.1.4 | - | -
rxn02288_c0: Uroporphyrinogen-III carboxy-lyase | 4 H+ + UroporphyrinogenIII -> 4 CO2 + CoproporphyrinogenIII | cytosol | 4.1.1.37 | - | -
rxn04704_c0: coproporphyrinogen-III:S-adenosyl-L-methionine oxidoreductase(decarboxylating) | CoproporphyrinogenIII + 2 S-Adenosyl-L-methionine -> 2 CO2 + 2 L-Methionine + ProtoporphyrinogenIX + 2 5'-Deoxyadenosine | cytosol | 1.3.99.22, 1.3.98.3 | - | -
rxn05029_c0: ATP:cobinamide Cobeta-adenosyltransferase | ATP + H+ + Cobinamide -> Triphosphate + Adenosyl cobinamide | cytosol | 2.5.1.17 | - | -
rxn03536_c0: Adenosyl cobinamide kinase | Adenosyl cobinamide + ATP -> Adenosyl cobinamide phosphate + ADP + H+ | cytosol | 2.7.1.156 | - | -
rxn03537_c0: Adenosyl cobinamide phosphate guanyltransferase | GTP + Adenosyl cobinamide phosphate -> Adenosylcobinamide-GDP + PPi + H+ | cytosol | 2.7.7.62 | - | -
rxn03538_c0: Adenosylcobalamin 5'-phosphate synthase | alpha-Ribazole + Adenosylcobinamide-GDP -> GMP + H+ + Calomide | cytosol | 2.7.8.26 | - | -
rxn02897_c0: Nicotinate-nucleotide:dimethylbenzimidazole phospho-D-ribosyltransferase | Nicotinate ribonucleotide + Dimethylbenzimidazole -> Niacin + H+ + alpha-Ribazole 5'-phosphate | cytosol | 2.4.2.21 | - | -
rxn03150_c0: alpha-ribazole 5-phosphate phosphatase | alpha-Ribazole 5'-phosphate + H2O -> alpha-Ribazole + Phosphate | cytosol | 3.1.3.73 | - | -
rxn00224_c0: protoheme ferro-lyase (protoporphyrin-forming) | Protoporphyrin + Fe2+ -> Heme + 2 H+ | cytosol | 4.99.1.1 | - | -